Purine catabolism in Bacillus wiedmannii BAG5X2 1
Subsystem of AGORA2 Bacillus wiedmannii BAG5X2 1, a genome-scale metabolic model of Bacillus wiedmannii BAG5X2 1, version 2.01. It holds 9 reactions and 18 genes.

1. 5aizc decarboxylase, EC 4.1.1.21
   5-amino-1-(5-phospho-D-ribosyl)imidazole-4-carboxylate + H+ -> 5-amino-1-(5-phospho-D-ribosyl)imidazole + CO2  (cytosol)
   Genes: (Bacillus_wiedmannii_BAG5X2_1__.RAST.CDS.4926 and Bacillus_wiedmannii_BAG5X2_1__.RAST.CDS.4927) or Bacillus_wiedmannii_BAG5X2_1__.RAST.CDS.4926 or Bacillus_wiedmannii_BAG5X2_1__.RAST.CDS.4927

2. adenosine hydrolase, EC 3.2.2.8
   Adenosine + H2O -> Adenine + D-ribose  (cytosol)
   Genes: Bacillus_wiedmannii_BAG5X2_1__.RAST.CDS.3060 or Bacillus_wiedmannii_BAG5X2_1__.RAST.CDS.1525 or Bacillus_wiedmannii_BAG5X2_1__.RAST.CDS.2821 or Bacillus_wiedmannii_BAG5X2_1__.RAST.CDS.5385 or Bacillus_wiedmannii_BAG5X2_1__.RAST.CDS.2483 or Bacillus_wiedmannii_BAG5X2_1__.RAST.CDS.5394 or Bacillus_wiedmannii_BAG5X2_1__.RAST.CDS.5384 or Bacillus_wiedmannii_BAG5X2_1__.RAST.CDS.2259

3. Purine-Nucleoside Phosphorylase (Deoxyadenosine), EC 2.4.2.1
   2-deoxyadenosine + phosphate <-> 2-Deoxy-D-ribose 1-phosphate + Adenine  (cytosol)
   Genes: Bacillus_wiedmannii_BAG5X2_1__.RAST.CDS.884 or Bacillus_wiedmannii_BAG5X2_1__.RAST.CDS.5555 or Bacillus_wiedmannii_BAG5X2_1__.RAST.CDS.3799

4. Purine-Nucleoside Phosphorylase (Deoxyguanosine), EC 2.4.2.1, 2.4.2.4
   Deoxyguanosine + phosphate <-> 2-Deoxy-D-ribose 1-phosphate + Guanine  (cytosol)
   Genes: Bacillus_wiedmannii_BAG5X2_1__.RAST.CDS.884 or Bacillus_wiedmannii_BAG5X2_1__.RAST.CDS.5555 or Bacillus_wiedmannii_BAG5X2_1__.RAST.CDS.3799

5. Purine-Nucleoside Phosphorylase (Deoxyinosine), EC 2.4.2.1, 2.4.2.4
   Deoxyinosine + phosphate <-> 2-Deoxy-D-ribose 1-phosphate + Hypoxanthine  (cytosol)
   Genes: Bacillus_wiedmannii_BAG5X2_1__.RAST.CDS.3799 or Bacillus_wiedmannii_BAG5X2_1__.RAST.CDS.5555 or Bacillus_wiedmannii_BAG5X2_1__.RAST.CDS.884

6. Purine-Nucleoside Phosphorylase (Inosine), EC 2.4.2.1, 2.4.2.15
   Inosine + phosphate <-> Hypoxanthine + alpha-D-Ribose 1-phosphate  (cytosol)
   Genes: Bacillus_wiedmannii_BAG5X2_1__.RAST.CDS.5555 or Bacillus_wiedmannii_BAG5X2_1__.RAST.CDS.3799 or Bacillus_wiedmannii_BAG5X2_1__.RAST.CDS.884

7. Purine-Nucleoside Phosphorylase (Guanosine), EC 2.4.2.1, 2.4.2.15
   Guanosine + phosphate <-> Guanine + alpha-D-Ribose 1-phosphate  (cytosol)
   Genes: Bacillus_wiedmannii_BAG5X2_1__.RAST.CDS.5555 or Bacillus_wiedmannii_BAG5X2_1__.RAST.CDS.3799 or Bacillus_wiedmannii_BAG5X2_1__.RAST.CDS.884

8. 5-Nucleotidase (IMP), EC 3.1.3.5, 3.1.3.99
   H2O + IMP -> Inosine + phosphate  (cytosol)
   Genes: Bacillus_wiedmannii_BAG5X2_1__.RAST.CDS.2028 or Bacillus_wiedmannii_BAG5X2_1__.RAST.CDS.870

9. xanthine phosphoribosyltransferase, EC 2.4.2.22, 2.4.2.8
   5-Phospho-alpha-D-ribose 1-diphosphate + Xanthine -> Diphosphate + Xanthosine 5-phosphate  (cytosol)
   Genes: (Bacillus_wiedmannii_BAG5X2_1__.RAST.CDS.63 or Bacillus_wiedmannii_BAG5X2_1__.RAST.CDS.4955) or Bacillus_wiedmannii_BAG5X2_1__.RAST.CDS.3696

Genes: Bacillus_wiedmannii_BAG5X2_1__.RAST.CDS.4926, Bacillus_wiedmannii_BAG5X2_1__.RAST.CDS.4927, Bacillus_wiedmannii_BAG5X2_1__.RAST.CDS.3060, Bacillus_wiedmannii_BAG5X2_1__.RAST.CDS.1525, Bacillus_wiedmannii_BAG5X2_1__.RAST.CDS.2821, Bacillus_wiedmannii_BAG5X2_1__.RAST.CDS.5385, Bacillus_wiedmannii_BAG5X2_1__.RAST.CDS.2483, Bacillus_wiedmannii_BAG5X2_1__.RAST.CDS.5394, Bacillus_wiedmannii_BAG5X2_1__.RAST.CDS.5384, Bacillus_wiedmannii_BAG5X2_1__.RAST.CDS.2259, Bacillus_wiedmannii_BAG5X2_1__.RAST.CDS.2028, Bacillus_wiedmannii_BAG5X2_1__.RAST.CDS.870, Bacillus_wiedmannii_BAG5X2_1__.RAST.CDS.884, Bacillus_wiedmannii_BAG5X2_1__.RAST.CDS.5555, Bacillus_wiedmannii_BAG5X2_1__.RAST.CDS.3799, Bacillus_wiedmannii_BAG5X2_1__.RAST.CDS.63, Bacillus_wiedmannii_BAG5X2_1__.RAST.CDS.4955, Bacillus_wiedmannii_BAG5X2_1__.RAST.CDS.3696